BiGGr 562_28692: Folate Metabolism
Organism: Escherichia coli (genome 562.28692)
7 reactions and 8 genes.
The model file names no subsystems; reactions are grouped by the subsystem or pathway that their identifiers have in BiGG, VMH, KEGG or MetaCyc, so a group may be only a fragment of its pathway.

- (Z)-1,2-ethenediol + H2O + NAD(1-) => glycolate + 2 hydron + NADH(2-) in the cytosol. Glycolaldehyde dehydrogenase (EC 1.2.1.21), encoded by AADPMOIP_02510.
- H2O + (6R)-5,10-methenyltetrahydrofolate <=> (6R)-10-formyltetrahydrofolate(2-) + hydron in the cytosol. methenyltetrahydrofolate cyclohydrolase (EC 1.5.1.15, 3.5.4.9), encoded by AADPMOIP_03895. Rhea 23700.
- (6R)-10-formyltetrahydrofolate(2-) + H2O => formate + hydron + (6S)-5,6,7,8-tetrahydrofolate(2-) in the cytosol. formyltetrahydrofolate deformylase (EC 3.5.1.10), encoded by AADPMOIP_02719. Rhea 19833.
- ATP(4-) + formate + (6S)-5,6,7,8-tetrahydrofolate(2-) => (6R)-10-formyltetrahydrofolate(2-) + ADP(3-) + phosphate in the cytosol. formate-tetrahydrofolate ligase (EC 6.3.4.3), no gene assigned. Rhea 20221.
- glycine + NAD(1-) + (6S)-5,6,7,8-tetrahydrofolate(2-) => CO2 + (6R)-5,10-methylenetetrahydrofolate(2-) + NADH(2-) + ammonium in the cytosol. Glycine Cleavage System (EC 1.4.4.2, 1.8.1.4, 2.1.2.10), encoded by AADPMOIP_00675 and AADPMOIP_00676 and AADPMOIP_04286 and AADPMOIP_00674. Rhea 27758.
- (6R)-5,10-methylenetetrahydrofolate(2-) + NADP(3-) <=> (6R)-5,10-methenyltetrahydrofolate + NADPH(4-) in the cytosol. methylenetetrahydrofolate dehydrogenase (NADP) (EC 1.5.1.5), encoded by AADPMOIP_03895. Rhea 22812.
- H2O + (6R)-5,10-methenyltetrahydrofolate => (6S)-5-formyltetrahydrofolate(2-) + hydron in the cytosol. Aminomethyltransferase (EC 2.1.2.10), encoded by AADPMOIP_01114. Rhea 34767.